One carbon pool by folate in [Ruminococcaceae] bacterium CIM:MAG 1170 1 (metagenomic species pangenome msp_0729)
Subsystem of Gut microbiome atlas model msp_0729, a genome-scale metabolic model of [Ruminococcaceae] bacterium CIM:MAG 1170 1 (metagenomic species pangenome msp_0729). It holds 8 reactions.
The model file names no subsystems; reactions are grouped by the subsystem or pathway that their identifiers have in BiGG, VMH, KEGG or MetaCyc, so a group may be only a fragment of its pathway.

reaction | equation | compartment | EC | gene rule | PMID
5,10-methylenetetrahydrofolate:NADP+ oxidoreductase | NADP + 5-10-Methylenetetrahydrofolate <-> NADPH + 5-10-Methenyltetrahydrofolate | cytosol | 1.5.1.5 | - | -
5,10-Methenyltetrahydrofolate 5-hydrolase(decyclizing) | H2O + 5-10-Methenyltetrahydrofolate <-> H+ + 10-Formyltetrahydrofolate | cytosol | 3.5.4.9, 6.3.4.3 | - | -
10-Formyltetrahydrofolate:L-methionyl-tRNA N-formyltransferase | 10-Formyltetrahydrofolate + L-Methionyl-tRNA -> H+ + Tetrahydrofolate + N-Formylmethionyl-tRNA | cytosol | 2.1.2.9 | - | -
Formate:tetrahydrofolate ligase (ADP-forming) | ATP + Formate + Tetrahydrofolate -> ADP + Phosphate + 10-Formyltetrahydrofolate | cytosol | 3.5.4.9, 6.3.4.3 | - | -
5,6,7,8-Tetrahydrofolate:NAD+ oxidoreductase | 2 NAD + Tetrahydrofolate <-> 2 NADH + 2 H+ + Folate | cytosol | 1.5.1.3 | - | -
rxn03005 | H2O + 5-10-Methenyltetrahydrofolate + GAR -> 2 H+ + Tetrahydrofolate + N-Formyl-GAR | cytosol | 2.1.2.2 | - | -
5-Formyltetrahydrofolate cyclo-ligase (ADP-forming) | ATP + 5-Formyltetrahydrofolate -> ADP + Phosphate + 5-10-Methenyltetrahydrofolate | cytosol | 6.3.3.2 | - | -
5-methyltetrahydrofolate:NAD+ oxidoreductase | NADH + H+ + 5-10-Methylenetetrahydrofolate -> NAD + 5-Methyltetrahydrofolate | cytosol | 1.5.1.20 | - | -